One subsystem of Bacteroides pyogenes DSM20611 (epalanques/MSBHH), a genome-scale metabolic model of Bacteroides pyogenes DSM 20611 = JCM 6294: 15 reactions and 8 genes.

1. S-adenosylmethione:2-demthylmenaquinone methyltransferase (menaquinone 8)
   S-Adenosyl-L-methionine + 2-Demethylmenaquinone 8 <-> H+ + S-Adenosyl-L-homocysteine + Menaquinone 8  (cytosol)
   Genes: g.207059.CDS.1161

2. 2-heptaprenyl-1,4-naphthoquinone methyltransferase (EC 2.1.1.163), EC 2.1.1.-
   S-Adenosyl-L-methionine + Demethylphylloquinone <-> H+ + S-Adenosyl-L-homocysteine + phylloquinone  (cytosol)
   Genes: g.207059.CDS.1161 or g.207059.CDS.1161 or g.207059.CDS.1384

3. isochorismate synthase, EC 5.4.99.6
   chorismate <-> Isochorismate  (cytosol)
   Genes: g.207059.CDS.1429 or g.207059.CDS.1429 or g.207059.CDS.1429

4. 2-succinyl-5-enolpyruvyl-6-hydroxy-3-cyclohexene-1-carboxylic-acid synthase, EC 2.2.1.9
   H+ + 2-Oxoglutarate + Isochorismate -> CO2 + 2-Succinyl-5-enolpyruvyl-6-hydroxy-3-cyclohexene-1-carboxylate  (cytosol)
   Genes: g.207059.CDS.1295

5. O-succinylbenzoate-CoA synthase, EC 4.2.1.-
   2-Succinyl-6-hydroxy-2,4-cyclohexadiene-1-carboxylate -> H2O + o-Succinylbenzoate  (cytosol)
   Genes: g.207059.CDS.931

6. o-succinylbenzoate-CoA ligase, EC 6.2.1.26
   CoA + ATP + o-Succinylbenzoate -> AMP + Diphosphate + O-Succinylbenzoyl-CoA  (cytosol)
   Genes: g.207059.CDS.1821

7. naphthoate synthase, EC 4.1.3.36
   O-Succinylbenzoyl-CoA -> CoA + 1,4-Dihydroxy-2-naphthoate  (cytosol)
   Genes: g.207059.CDS.1194

8. 1,4-dihydroxy-2-naphthoate octaprenyltransferase (EC 2.5.1.74)
   1,4-Dihydroxy-2-naphthoate + Phytyl diphosphate <-> H+ + CO2 + Diphosphate + Demethylphylloquinone  (cytosol)
   Genes: g.207059.CDS.1393

9. 1,4-dihydroxy-2-naphthoate octaprenyltransferase, EC 2.5.1.74
   H+ + 1,4-Dihydroxy-2-naphthoate + all-trans-Octaprenyl diphosphate -> CO2 + Diphosphate + 2-Demethylmenaquinol 8  (cytosol)
   Genes: g.207059.CDS.1393

10. Naphthoate synthase (EC 4.1.3.36)
   H+ + O-Succinylbenzoyl-CoA -> H2O + 1,4-Dihydroxy-2-naphthoyl-CoA  (cytosol)
   Genes: g.207059.CDS.1194

11. 2-octaprenyl-6-methoxyphenol hydroxylase (anaerobic), EC 1.14.13.-
   3 H2O + 2 ATP + NAD+ + 2-Octaprenyl-6-methoxyphenol -> 3 H+ + 2 phosphate + NADH + 2 ADP + 2-Octaprenyl-6-methoxy-1,4-benzoquinol  (cytosol)

12. 2-Octaprenyl-6-methoxy-benzoquinol methylase, EC 2.1.1.201
   S-Adenosyl-L-methionine + 2-Octaprenyl-6-methoxy-1,4-benzoquinol -> H+ + S-Adenosyl-L-homocysteine + 2-Octaprenyl-3-methyl-6-methoxy- 1,4-benzoquinol  (cytosol)

13. 2-Octaprenyl-3-methyl-6-methoxy-1,4-benzoquinol hydroxylase (anaerobic), EC 1.14.13.-
   3 H2O + 2 ATP + NAD+ + 2-Octaprenyl-3-methyl-6-methoxy- 1,4-benzoquinol -> 3 H+ + 2 phosphate + NADH + 2 ADP + 2-Octaprenyl-3-methyl-5-hydroxy-6-methoxy-1,4-benzoquinol  (cytosol)

14. 3-Dimethylubiquinonol 3-methyltransferase, EC 2.1.1.64
   S-Adenosyl-L-methionine + 2-Octaprenyl-3-methyl-5-hydroxy-6-methoxy-1,4-benzoquinol -> H+ + S-Adenosyl-L-homocysteine + Ubiquinol-8  (cytosol)

15. 2-Octaprenylphenol hydroxylase (anaerobic)
   3 H2O + 2 ATP + NAD+ + 2-Octaprenylphenol -> 3 H+ + 2 phosphate + NADH + 2 ADP + 2-Octaprenyl-6-hydroxyphenol  (cytosol)

Genes: g.207059.CDS.1161, g.207059.CDS.1393, g.207059.CDS.1429, g.207059.CDS.1194, g.207059.CDS.1384, g.207059.CDS.1295, g.207059.CDS.1821, g.207059.CDS.931

Subsystem: Ubiquinone and other terpenoid-quinone biosynthesis